Nucleotides in Homo sapiens
Subsystem of Bordbar2011_HumanErythrocyteMet_COBRA (codekaust/ModelPolisher), a genome-scale metabolic model of Homo sapiens. It holds 19 reactions and 51 genes.

1. Adenylate kinase (ADK1), EC 2.7.4.3
   AMP + ATP <=> 2 ADP  (cytoplasm)
   Genes: AK1
   Rhea 12973, 12974; KEGG R00127; MetaNetX MNXR95450

2. Adenylate cyclase (ADNCYC), EC 4.6.1.1
   ATP => cAMP + Diphosphate  (cytoplasm)
   Genes: ADCY8 or ADCY3 or ADCY7 or ADCY5 or ADCY6 or ADCY6 or ADCY4 or ADCY2 or ADCY1 or ADCY9
   Rhea 15389, 15390; KEGG R00089; MetaNetX MNXR95444

3. 3',5'-cyclic-nucleotide phosphodiesterase (PDE1), EC 3.1.4.17, 3.1.4.53
   cAMP + H2O => AMP + H+  (cytoplasm)
   Genes: PDE8A or PDE4D or PDE10A or PDE4A or PDE8B or PDE3B or PDE2A or PDE4C or PDE8A or PDE7A or PDE8A or PDE8A or PDE8A or PDE11A or PDE1C or PDE4B or PDE3A or PDE7A or PDE7B or PDE1A or PDE1B or PDE1A or PDE3B
   Rhea 25277, 25278; KEGG R00191; MetaNetX MNXR95886

4. Adenosine monophosphate deaminase (AMPDA), EC 3.5.4.17, 3.5.4.6
   AMP + H+ + H2O => IMP + Ammonium  (cytoplasm)
   Genes: AMPD3
   Rhea 14777, 14778; KEGG R00181; MetaNetX MNXR95824

5. IMP dehydrogenase (IMPD), EC 1.1.1.205
   H2O + IMP + NAD+ => H+ + NADH + Xanthosine 5'-phosphate  (cytoplasm)
   Genes: IMPDH2 or IMPDH1 or IMPDH1
   Rhea 11708, 11709; KEGG R01130; MetaNetX MNXR100830

6. GMP synthase (GMPS2), EC 6.3.5.2
   ATP + L-Glutamine + H2O + Xanthosine 5'-phosphate => AMP + L-Glutamate + GMP + 2 H+ + Diphosphate  (cytoplasm)
   Genes: GMPS
   Rhea 11680, 11681; KEGG R01231; MetaNetX MNXR100384

7. Guanylate kinase (GMP:ATP) (GK1), EC 2.7.4.8
   ATP + GMP <=> ADP + GDP  (cytoplasm)
   Genes: GUK1
   Rhea 20780, 20781; KEGG R00332; MetaNetX MNXR100144

8. GMP reductase (GMPR), EC 1.7.1.7
   GMP + 2 H+ + NADPH => IMP + NADP+ + Ammonium  (cytoplasm)
   Genes: GMPR
   Rhea 17185, 17186; KEGG R01134; MetaNetX MNXR100382

9. 5'-nucleotidase (GMP) (NTD9), EC 3.1.3.5
   GMP + H2O => Guanosine + Phosphate  (cytoplasm)
   Genes: NT5C2
   Rhea 27714, 27715; KEGG R01227; MetaNetX MNXR100381

10. Ap4A hydrolase, asymmetrically (AP4AH1), EC 3.6.1.17, 3.6.1.61
   P1,P4-Bis(5'-adenosyl) tetraphosphate + H2O => AMP + ATP + 2 H+  (cytoplasm)
   Genes: NUDT2 or NUDT2 or NUDT2
   Rhea 32039, 32040; KEGG R00184; MetaNetX MNXR95857

11. Cytidylate kinase (CMP) (CYTK1), EC 2.7.4.14, 2.7.4.25
   ATP + CMP <=> ADP + CDP  (cytoplasm)
   Genes: CMPK1
   Rhea 11600, 11601; KEGG R00512; MetaNetX MNXR97047

12. Nucleoside-diphosphate kinase (ATP:CDP) (NDPK3), EC 2.7.4.6
   ATP + CDP <=> ADP + CTP  (cytoplasm)
   Genes: NME6 or NME3 or NME7 or NME7 or NME12_AT2 or NME12_AT1
   Rhea 25237, 25238; KEGG R00570; MetaNetX MNXR101936

13. Guanylate cyclase (GUACYC), EC 4.6.1.1, 4.6.1.2
   GTP => 3',5'-Cyclic GMP + Diphosphate  (cytoplasm)
   Genes: NPR2 or Gucy1A3B3_AT1 or GUCY2F or Gucy1A2B2_AT1 or GUCY2D or Gucy1A2B3_AT1 or Gucy1A3B2_AT1 or NPR2 or GUCY2C or NPR1
   Rhea 13665, 13666; KEGG R00434; MetaNetX MNXR100463

14. Nucleoside-diphosphate kinase (ATP:GDP) (NDPK1), EC 2.7.4.6
   ATP + GDP <=> ADP + GTP  (cytoplasm)
   Genes: NME6 or NME3 or NME12_AT2 or NME12_AT1 or NME7 or NME7
   Rhea 27686, 27687; KEGG R00330; MetaNetX MNXR96119

15. Nucleoside-diphosphate kinase (ATP:UDP) (NDPK2), EC 2.7.4.6
   ATP + UDP <=> ADP + UTP  (cytoplasm)
   Genes: NME12_AT2 or NME7 or NME3 or NME6 or NME7 or NME12_AT1
   Rhea 25098, 25099; KEGG R00156; MetaNetX MNXR101935

16. 5'-nucleotidase (AMP) (NTD7), EC 3.1.3.5
   AMP + H2O => Adenosine + Phosphate  (cytoplasm)
   Genes: NT5C2
   Rhea 29375, 29376; KEGG R00183; MetaNetX MNXR102037

17. Adenosine kinase (ADNK1), EC 2.7.1.20, 2.7.1.74
   Adenosine + ATP => ADP + AMP + H+  (cytoplasm)
   Genes: ADK or ADK
   Rhea 20824, 20825; KEGG R00185; MetaNetX MNXR95456

18. Purine-nucleoside phosphorylase (Adenosine) (PUNP1), EC 2.4.2.1
   Adenosine + Phosphate <=> Adenine + alpha-D-Ribose 1-phosphate  (cytoplasm)
   Genes: ZNF384
   Rhea 27642, 27643; KEGG R01561; MetaNetX MNXR103343

19. UMP kinase (UMPK), EC 2.7.4.14, 2.7.4.22, 2.7.4.4
   ATP + UMP <=> ADP + UDP  (cytoplasm)
   Genes: CMPK1
   Rhea 24400, 24401; KEGG R00158; MetaNetX MNXR105118

Genes: AK1, ADCY8, ADCY3, ADCY7, ADCY5, ADCY6, ADCY4, ADCY2, ADCY1, ADCY9, ADK, AMPD3, NUDT2, CMPK1, GUK1, GMPR, GMPS, NPR2, Gucy1A3B3_AT1, GUCY2F, Gucy1A2B2_AT1, GUCY2D, Gucy1A2B3_AT1, Gucy1A3B2_AT1, GUCY2C, NPR1, IMPDH2, IMPDH1, NME6, NME3, NME12_AT2, NME12_AT1, NME7, NT5C2, PDE8A, PDE4D, PDE10A, PDE4A, PDE8B, PDE3B, PDE2A, PDE4C, PDE7A, PDE11A, PDE1C, PDE4B, PDE3A, PDE7B, PDE1A, PDE1B, ZNF384